A KEGG organism pathway
Organism: Pseudomonas chlororaphis PCL1606 (Prokaryotes > Bacteria > other Gammaproteobacteria > Pseudomonas)
Derived from the reference map by orthology, which does not show that the pathway is active here.
Only part of this genome's gene assignments is listed here. (part 2 of 3)

Further reactions:
* Acetyl-CoA <=> Malonyl-CoA. ATP + Acetyl-CoA + HCO3- <=> ADP + Orthophosphate + Malonyl-CoA (R00742, EC 6.4.1.2). Catalysed by acetyl-CoA carboxylase, biotin carboxylase subunit: PCL1606_54220; acetyl-CoA carboxylase carboxyl transferase subunit alpha: PCL1606_49090; acetyl-CoA carboxylase carboxyl transferase subunit beta: PCL1606_39800.
* 3-Hydroxypropionyl-CoA <=> Propenoyl-CoA. 3-Hydroxypropionyl-CoA <=> Propenoyl-CoA + H2O (R03045, EC 4.2.1.17). Catalysed by enoyl-CoA hydratase: PCL1606_30900, PCL1606_31540, PCL1606_57070; 3-hydroxyacyl-CoA dehydrogenase / enoyl-CoA hydratase / 3-hydroxybutyryl-CoA epimerase: PCL1606_41990; 3-hydroxyacyl-CoA dehydrogenase / enoyl-CoA hydratase / 3-hydroxybutyryl-CoA epimerase / enoyl-CoA isomerase: PCL1606_40950.
* 2-Hydroxymuconate <=> gamma-Oxalocrotonate (R03966, EC 5.3.2.6). Catalysed by 4-oxalocrotonate tautomerase: PCL1606_21720.
* 4-Hydroxy-2-oxopentanoate <=> Pyruvate + Acetaldehyde. Acetaldehyde + Pyruvate <=> 4-Hydroxy-2-oxopentanoate (R00750, EC 4.1.3.39). Catalysed by 4-hydroxy 2-oxovalerate aldolase: PCL1606_07720.
* 2-Hydroxy-5-methyl-cis,cis-muconate <=> 2-Oxo-5-methyl-cis-muconate (R05389, EC 5.3.2.6). Catalysed by 4-oxalocrotonate tautomerase: PCL1606_21720.
* (R)-3-Hydroxybutanoyl-CoA <=> Crotonoyl-CoA. (R)-3-Hydroxybutanoyl-CoA <=> Crotonoyl-CoA + H2O (R03027, EC 4.2.1.55). Catalysed by 3-hydroxybutyryl-CoA dehydratase: PCL1606_15790.
* Oxaloacetate + Acetyl-CoA <=> Citrate. Citrate + CoA <=> Acetyl-CoA + H2O + Oxaloacetate (R00351, EC 2.3.3.1, 2.3.3.5). Catalysed by citrate synthase: PCL1606_43840; 2-methylcitrate synthase: PCL1606_41770.
* Isocitrate <=> Oxalosuccinate. Isocitrate + NADP+ <=> Oxalosuccinate + NADPH + H+ (R01899, EC 1.1.1.42). Catalysed by isocitrate dehydrogenase: PCL1606_23640, PCL1606_23650.
* Oxalosuccinate <=> 2-Oxoglutarate. Oxalosuccinate <=> 2-Oxoglutarate + CO2 (R00268, EC 1.1.1.42). Catalysed by isocitrate dehydrogenase: PCL1606_23640, PCL1606_23650.
* 2-Oxoglutarate <=> L-Glutamate. L-Glutamate + NADP+ + H2O <=> 2-Oxoglutarate + Ammonia + NADPH + H+ (R00248, EC 1.4.1.13, 1.4.1.4). Catalysed by glutamate dehydrogenase (NADP+): PCL1606_09170; glutamate synthase (NADPH) large chain: PCL1606_56300; glutamate synthase (NADPH) small chain: PCL1606_56280.
* L-Lysine <=> D-Lysine (R00460, EC 5.1.1.10). Catalysed by amino-acid racemase: PCL1606_32690.
* Delta1-Piperideine-2-carboxylate <=> L-Pipecolate. L-Pipecolate + NADP+ <=> Delta1-Piperideine-2-carboxylate + NADPH + H+ (R02203, EC 1.5.1.21). Catalysed by delta1-piperideine-2-carboxylate reductase: PCL1606_31970, PCL1606_46950.
* L-2-Aminoadipate <=> 2-Oxoadipate. L-2-Aminoadipate + 2-Oxoglutarate <=> 2-Oxoadipate + L-Glutamate (R01939, EC 2.6.1.39). Catalysed by 2-aminoadipate transaminase: PCL1606_12560.
* 2-Oxoadipate <=> (R)-2-Hydroxyglutarate. 2-Oxoadipate + Oxygen <=> (R)-2-Hydroxyglutarate + CO2 (R13011, EC 1.13.11.93). Catalysed by 2-oxoadipate dioxygenase/decarboxylase: PCL1606_39050.
* 4-Methylbenzyl alcohol <=> p-Tolualdehyde. 4-Methylbenzyl alcohol + NAD+ <=> p-Tolualdehyde + NADH + H+ (R05282, EC 1.1.1.90). Catalysed by aryl-alcohol dehydrogenase: PCL1606_21960, PCL1606_26250.
* 2-Methylbenzyl alcohol <=> 2-Methylbenzaldehyde. 2-Methylbenzyl alcohol + NAD+ <=> 2-Methylbenzaldehyde + NADH + H+ (R05348, EC 1.1.1.90). Catalysed by aryl-alcohol dehydrogenase: PCL1606_21960, PCL1606_26250.
* 3-Methylbenzyl alcohol <=> 3-Methylbenzaldehyde. 3-Methylbenzyl alcohol + NAD+ <=> 3-Methylbenzaldehyde + NADH + H+ (R05347, EC 1.1.1.90). Catalysed by aryl-alcohol dehydrogenase: PCL1606_21960, PCL1606_26250.
* Acetyl phosphate <=> Acetyl-CoA. Acetyl-CoA + Orthophosphate <=> CoA + Acetyl phosphate (R00230, EC 2.3.1.8). Catalysed by phosphate acetyltransferase: PCL1606_51550.
* Acetate <=> Acetyl-CoA. ATP + Acetate + CoA <=> AMP + Diphosphate + Acetyl-CoA (R00235, EC 6.2.1.1). Catalysed by acetyl-CoA synthetase: PCL1606_09880, PCL1606_16590, PCL1606_30950.
* 10-Formyltetrahydrofolate <=> 5,10-Methenyltetrahydrofolate. 5,10-Methenyltetrahydrofolate + H2O <=> 10-Formyltetrahydrofolate + H+ (R01655, EC 3.5.4.9). Catalysed by methylenetetrahydrofolate dehydrogenase (NADP+) / methenyltetrahydrofolate cyclohydrolase: PCL1606_22650.
* 5,10-Methenyltetrahydrofolate <=> 5,10-Methylenetetrahydrofolate. 5,10-Methylenetetrahydrofolate + NADP+ <=> 5,10-Methenyltetrahydrofolate + NADPH (R01220, EC 1.5.1.5). Catalysed by methylenetetrahydrofolate dehydrogenase (NADP+) / methenyltetrahydrofolate cyclohydrolase: PCL1606_22650.
* 5,10-Methylenetetrahydrofolate <=> 5-Methyltetrahydrofolate. 5-Methyltetrahydrofolate + NAD+ <=> 5,10-Methylenetetrahydrofolate + NADH + H+ (R07168, EC 1.5.1.54). Catalysed by methylenetetrahydrofolate reductase (NADH): PCL1606_04120, PCL1606_26220.
* 5-Aminopentanal <=> 5-Aminopentanoate. 5-Aminopentanal + NAD+ + H2O <=> 5-Aminopentanoate + NADH + H+ (R12215, EC 1.2.1.19). Catalysed by aminobutyraldehyde dehydrogenase: PCL1606_49760, PCL1606_49810.
* Nicotinate <=> 6-Hydroxynicotinate. Nicotinate + H2O + 2 Ferricytochrome <=> 6-Hydroxynicotinate + 2 Ferrocytochrome + 2 H+ (R09473, EC 1.17.2.1). Catalysed by nicotinate dehydrogenase subunit A: PCL1606_21920; nicotinate dehydrogenase subunit B: PCL1606_21910.
* Maleic acid <=> Fumarate (R01087, EC 5.2.1.1). Catalysed by maleate isomerase: PCL1606_46840.
* D-Galactonate <=> 2-Dehydro-3-deoxy-D-galactonate. D-Galactonate <=> 2-Dehydro-3-deoxy-D-galactonate + H2O (R03033, EC 4.2.1.6). Catalysed by galactonate dehydratase: PCL1606_42250.
* 2-Dehydro-3-deoxy-D-gluconate <=> 2-Dehydro-3-deoxy-6-phospho-D-gluconate. ATP + 2-Dehydro-3-deoxy-D-gluconate <=> ADP + 2-Dehydro-3-deoxy-6-phospho-D-gluconate (R01541, EC 2.7.1.45). Catalysed by 2-dehydro-3-deoxygluconokinase: PCL1606_25020.
* 3-Oxopropanoate <=> Acetyl-CoA. 3-Oxopropanoate + CoA + NAD+ <=> Acetyl-CoA + CO2 + NADH + H+ (R00705, EC 1.2.1.18, 1.2.1.27). Catalysed by malonate-semialdehyde dehydrogenase (acetylating) / methylmalonate-semialdehyde dehydrogenase: PCL1606_36190, PCL1606_53430, PCL1606_53570.
* 3-Oxopropanoate <=> Acetyl-CoA. 3-Oxopropanoate + CoA + NADP+ <=> Acetyl-CoA + CO2 + NADPH + H+ (R00706, EC 1.2.1.18). Catalysed by malonate-semialdehyde dehydrogenase (acetylating) / methylmalonate-semialdehyde dehydrogenase: PCL1606_36190, PCL1606_53430, PCL1606_53570.
* Oxaloacetate <=> Phosphoenolpyruvate. ATP + Oxaloacetate <=> ADP + Phosphoenolpyruvate + CO2 (R00341, EC 4.1.1.49). Catalysed by phosphoenolpyruvate carboxykinase (ATP): PCL1606_57920.
* (S)-Malate <=> Pyruvate + CO2. (S)-Malate + NADP+ <=> Pyruvate + CO2 + NADPH + H+ (R00216, EC 1.1.1.40). Catalysed by malate dehydrogenase (oxaloacetate-decarboxylating)(NADP+): PCL1606_56410.
* 3-(Methylthio)propanoyl-CoA <=> 3-(Methylthio)acryloyl-CoA. 3-(Methylthio)propanoyl-CoA + Acceptor <=> 3-(Methylthio)acryloyl-CoA + Reduced acceptor (R11130, EC 1.3.99.41). Catalysed by 3-(methylsulfanyl)propanoyl-CoA dehydrogenase: PCL1606_05710, PCL1606_05730, PCL1606_05750.
* Benzyl alcohol <=> Benzaldehyde. Benzyl alcohol + NAD+ <=> Benzaldehyde + NADH + H+ (R01763, EC 1.1.1.90). Catalysed by aryl-alcohol dehydrogenase: PCL1606_21960, PCL1606_26250.
* Nitrite <=> Nitric oxide. Nitric oxide + H2O + Ferricytochrome c <=> Nitrite + Ferrocytochrome c + H+ (R00783, EC 1.7.2.1). Catalysed by nitrite reductase (NO-forming): PCL1606_07560.
* Nitrite <=> Nitric oxide. Nitric oxide + H2O + Oxidized azurin <=> Nitrite + Reduced azurin + H+ (R00785, EC 1.7.2.1). Catalysed by nitrite reductase (NO-forming): PCL1606_07560.
* Thiosulfate <=> Tetrathionate. 2 Thiosulfate + 2 Ferricytochrome c <=> Tetrathionate + 2 Ferrocytochrome c (R00029, EC 1.8.2.2). Catalysed by thiosulfate dehydrogenase: PCL1606_26690.
* Hydrogen sulfide <=> Sulfur. Hydrogen sulfide + 2 Ferricytochrome c <=> Sulfur + 2 Ferrocytochrome c + 2 H+ (R09499, EC 1.8.2.3). Catalysed by sulfide dehydrogenase [flavocytochrome c] flavoprotein chain: PCL1606_32160.
* Acetaldehyde <=> Acetate. Acetaldehyde + NAD+ + H2O <=> Acetate + NADH + H+ (R00710, EC 1.2.1.3). Catalysed by aldehyde dehydrogenase (NAD+): PCL1606_34590, PCL1606_35160.
* Acetate <=> Acetyl-CoA. ATP + Acetate + CoA <=> ADP + Acetyl-CoA + Orthophosphate (R00229, EC 6.2.1.13). Catalysed by acetate---CoA ligase (ADP-forming): PCL1606_34620.
* Acetaldehyde <=> Acetate. Acetaldehyde + NADP+ + H2O <=> Acetate + NADPH + H+ (R00711, EC 1.2.1.-). Catalysed by aldehyde dehydrogenase: PCL1606_07960.
* Glycolate <=> Glyoxylate. Glycolate + NADP+ <=> Glyoxylate + NADPH + H+ (R00465, EC 1.1.1.79). Catalysed by glyoxylate/hydroxypyruvate/2-ketogluconate reductase: PCL1606_51000; glyoxylate/hydroxypyruvate reductase: PCL1606_20250.
* Glycolate <=> Glyoxylate. Glycolate + Oxygen <=> Glyoxylate + Hydrogen peroxide (R00475, EC 1.1.3.15). Catalysed by glycolate dehydrogenase FAD-linked subunit: PCL1606_38810; glycolate dehydrogenase FAD-binding subunit: PCL1606_38820; glycolate dehydrogenase iron-sulfur subunit: PCL1606_38830.
* Glycolate <=> Glyoxylate. Glycolate + Acceptor <=> Glyoxylate + Reduced acceptor (R00476, EC 1.1.99.14). Catalysed by glycolate dehydrogenase FAD-linked subunit: PCL1606_38810; glycolate dehydrogenase FAD-binding subunit: PCL1606_38820; glycolate dehydrogenase iron-sulfur subunit: PCL1606_38830.
* Glycolate <=> Glyoxylate. Glycolate + NAD+ <=> Glyoxylate + NADH + H+ (R00717, EC 1.1.1.29). Catalysed by glycerate dehydrogenase: PCL1606_11490.
* Succinate <=> Succinyl-CoA. Succinyl-CoA + Acetate <=> Acetyl-CoA + Succinate (R10343, EC 2.8.3.18). Catalysed by succinyl-CoA:acetate CoA-transferase: PCL1606_59640.
* Fumarate + Acetoacetate <=> 4-Fumarylacetoacetate. Acetoacetate + Fumarate <=> 4-Fumarylacetoacetate + H2O (R01364, EC 3.7.1.2). Catalysed by fumarylacetoacetase: PCL1606_51250.
* (S)-Malate <=> Glyoxylate. (S)-Malate + CoA <=> Acetyl-CoA + H2O + Glyoxylate (R00472, EC 2.3.3.9). Catalysed by malate synthase: PCL1606_05580.
* Pyruvate <=> Phosphoenolpyruvate. ATP + Pyruvate <=> ADP + Phosphoenolpyruvate (R00200, EC 2.7.1.40). Catalysed by pyruvate kinase: PCL1606_14590, PCL1606_44110.
* Phosphonoacetaldehyde <=> Acetaldehyde. Phosphonoacetaldehyde + H2O <=> Acetaldehyde + Orthophosphate (R00747, EC 3.11.1.1). Catalysed by phosphonoacetaldehyde hydrolase: PCL1606_22830.
* Pyruvate <=> Acetyl-CoA. Pyruvate + CoA + NAD+ <=> Acetyl-CoA + CO2 + NADH + H+ (R00209, EC 1.2.1.104). Catalysed by pyruvate dehydrogenase E1 component: PCL1606_55830; dihydrolipoyl dehydrogenase: PCL1606_00200, PCL1606_36770, PCL1606_43770; pyruvate dehydrogenase E2 component (dihydrolipoyllysine-residue acetyltransferase): PCL1606_55850.
* Pyruvate + Succinate semialdehyde <=> 2,4-Dihydroxyhept-2-enedioate. Succinate semialdehyde + Pyruvate <=> 2,4-Dihydroxyhept-2-enedioate (R01647, EC 4.1.2.52). Catalysed by 4-hydroxy-2-oxoheptanedioate aldolase: PCL1606_26960.
* Succinate semialdehyde <=> Succinate. Succinate semialdehyde + NAD+ + H2O <=> Succinate + NADH + H+ (R00713, EC 1.2.1.16, 1.2.1.24). Catalysed by succinate-semialdehyde dehydrogenase / glutarate-semialdehyde dehydrogenase: PCL1606_37280, PCL1606_58870; succinate-semialdehyde dehydrogenase: PCL1606_29270.
* Succinate semialdehyde <=> Succinate. Succinate semialdehyde + NADP+ + H2O <=> Succinate + NADPH + H+ (R00714, EC 1.2.1.16, 1.2.1.79). Catalysed by succinate-semialdehyde dehydrogenase / glutarate-semialdehyde dehydrogenase: PCL1606_37280, PCL1606_58870; succinate-semialdehyde dehydrogenase: PCL1606_29270.
* (S)-3-Hydroxybutanoyl-CoA <=> Acetoacetyl-CoA. (S)-3-Hydroxybutanoyl-CoA + NADP+ <=> Acetoacetyl-CoA + NADPH + H+ (R01976, EC 1.1.1.157). Catalysed by 3-hydroxybutyryl-CoA dehydrogenase: PCL1606_31560, PCL1606_39260, PCL1606_57060.
* 4-Methylcatechol <=> 3-Methyl-cis,cis-hexadienedioate. 4-Methylcatechol + Oxygen <=> 3-Methyl-cis,cis-hexadienedioate (R05299, EC 1.13.11.1). Catalysed by catechol 1,2-dioxygenase: PCL1606_21610.
* 3-Methyl-cis,cis-hexadienedioate <=> 3-Methylmuconolactone (R09229, EC 5.5.1.1). Catalysed by muconate cycloisomerase: PCL1606_21590.
* L-Glutamate <=> L-Glutamine. 2 L-Glutamate + NADP+ <=> L-Glutamine + 2-Oxoglutarate + NADPH + H+ (R00114, EC 1.4.1.13). Catalysed by glutamate synthase (NADPH) large chain: PCL1606_56300; glutamate synthase (NADPH) small chain: PCL1606_56280.
* L-Glutamate <=> 2-Oxoglutarate. L-Glutamate + NAD+ + H2O <=> 2-Oxoglutarate + Ammonia + NADH + H+ (R00243, EC 1.4.1.2). Catalysed by glutamate dehydrogenase: PCL1606_33140.
* 2-Oxoglutarate <=> Succinyl-CoA. 2-Oxoglutarate + CoA + NAD+ <=> Succinyl-CoA + CO2 + NADH + H+ (R08549, EC 1.2.1.105). Catalysed by 2-oxoglutarate dehydrogenase E1 component: PCL1606_43790; dihydrolipoyl dehydrogenase: PCL1606_00200, PCL1606_36770, PCL1606_43770; 2-oxoglutarate dehydrogenase E2 component (dihydrolipoamide succinyltransferase): PCL1606_43780.
* 4-Aminobutanoate <=> Succinate semialdehyde. 4-Aminobutanoate + 2-Oxoglutarate <=> Succinate semialdehyde + L-Glutamate (R01648, EC 2.6.1.19). Catalysed by 4-aminobutyrate aminotransferase / (S)-3-amino-2-methylpropionate transaminase / 5-aminovalerate transaminase: PCL1606_13660; 5-aminovalerate/4-aminobutyrate aminotransferase: PCL1606_58860.
* L-Glutamate <=> L-Glutamyl-tRNA(Glu). tRNA(Glu) + L-Glutamate + ATP <=> L-Glutamyl-tRNA(Glu) + Diphosphate + AMP (R05578, EC 6.1.1.17). Catalysed by glutamyl-tRNA synthetase: PCL1606_40000.
* L-Glutamyl-tRNA(Glu) <=> (S)-4-Amino-5-oxopentanoate. L-Glutamyl-tRNA(Glu) + NADPH + H+ <=> (S)-4-Amino-5-oxopentanoate + tRNA(Glu) + NADP+ (R04109, EC 1.2.1.70). Catalysed by glutamyl-tRNA reductase: PCL1606_11150.
* (S)-4-Amino-5-oxopentanoate <=> 5-Aminolevulinate. 5-Aminolevulinate <=> (S)-4-Amino-5-oxopentanoate (R02272, EC 5.4.3.8). Catalysed by glutamate-1-semialdehyde 2,1-aminomutase: PCL1606_08370, PCL1606_28140.
* 5-Aminolevulinate <=> Porphobilinogen. 2 5-Aminolevulinate <=> Porphobilinogen + 2 H2O (R00036, EC 4.2.1.24). Catalysed by porphobilinogen synthase: PCL1606_02330, PCL1606_38590.
* Porphobilinogen <=> Hydroxymethylbilane. 4 Porphobilinogen + H2O <=> Hydroxymethylbilane + 4 Ammonia (R00084, EC 2.5.1.61). Catalysed by hydroxymethylbilane synthase: PCL1606_02160.
* Hydroxymethylbilane <=> Uroporphyrinogen III. Hydroxymethylbilane <=> Uroporphyrinogen III + H2O (R03165, EC 4.2.1.75). Catalysed by uroporphyrinogen-III synthase: PCL1606_02170.
* Uroporphyrinogen III <=> Precorrin 2. 2 S-Adenosyl-L-methionine + Uroporphyrinogen III <=> 2 S-Adenosyl-L-homocysteine + Precorrin 2 (R03194, EC 2.1.1.107). Catalysed by uroporphyrin-III C-methyltransferase / precorrin-2 dehydrogenase / sirohydrochlorin ferrochelatase: PCL1606_23780; uroporphyrin-III C-methyltransferase: PCL1606_41630; uroporphyrin-III C-methyltransferase: PCL1606_02180.
* Precorrin 2 <=> Sirohydrochlorin. Precorrin 2 + NAD+ <=> Sirohydrochlorin + NADH + H+ (R03947, EC 1.3.1.76). Catalysed by uroporphyrin-III C-methyltransferase / precorrin-2 dehydrogenase / sirohydrochlorin ferrochelatase: PCL1606_23780.
* Isocitrate <=> Glyoxylate. Isocitrate <=> Succinate + Glyoxylate (R00479, EC 4.1.3.1). Catalysed by isocitrate/methylisocitrate lyase: PCL1606_23560.
* 3-Phospho-D-glycerate <=> 3-Phosphonooxypyruvate. 3-Phospho-D-glycerate + NAD+ <=> 3-Phosphonooxypyruvate + NADH + H+ (R01513, EC 1.1.1.95). Catalysed by D-3-phosphoglycerate dehydrogenase / 2-oxoglutarate reductase: PCL1606_03040.
* D-Glyceraldehyde 3-phosphate <=> 3-Phospho-D-glycerate. D-Glyceraldehyde 3-phosphate + NADP+ + H2O <=> 3-Phospho-D-glycerate + NADPH + H+ (R01058, EC 1.2.1.9). Catalysed by glyceraldehyde-3-phosphate dehydrogenase (NADP+): PCL1606_24110.
* D-Ribose 5-phosphate <=> 5-Phospho-alpha-D-ribose 1-diphosphate. ATP + D-Ribose 5-phosphate <=> AMP + 5-Phospho-alpha-D-ribose 1-diphosphate (R01049, EC 2.7.6.1). Catalysed by ribose-phosphate pyrophosphokinase: PCL1606_11110.
* L-Serine <=> O-Acetyl-L-serine. L-Serine + Acetyl-CoA <=> O-Acetyl-L-serine + CoA (R00586, EC 2.3.1.30). Catalysed by serine O-acetyltransferase: PCL1606_12940, PCL1606_58210.
* Hydrogen sulfide + O-Acetyl-L-serine <=> Acetate + L-Cysteine. O-Acetyl-L-serine + Hydrogen sulfide <=> L-Cysteine + Acetate (R00897, EC 2.5.1.47). Catalysed by cysteine synthase: PCL1606_46080, PCL1606_47930.
* L-Serine <=> 5,10-Methylenetetrahydromethanopterin. L-Serine + 5,6,7,8-Tetrahydromethanopterin <=> 5,10-Methylenetetrahydromethanopterin + Glycine + H2O (R09099, EC 2.1.2.1). Catalysed by glycine hydroxymethyltransferase: PCL1606_05320, PCL1606_09140.
* 2-Phospho-D-glycerate <=> 3-Phospho-D-glycerate (R01518, EC 5.4.2.12). Catalysed by 2,3-bisphosphoglycerate-independent phosphoglycerate mutase: PCL1606_57210.
* 6-Phospho-D-gluconate <=> 6-Phospho-2-dehydro-D-gluconate. 6-Phospho-D-gluconate + NAD+ <=> 6-Phospho-2-dehydro-D-gluconate + NADH + H+ (R02032, EC 1.1.1.43). Catalysed by phosphogluconate 2-dehydrogenase: PCL1606_27210.
* 6-Phospho-D-gluconate <=> 6-Phospho-2-dehydro-D-gluconate. 6-Phospho-D-gluconate + NADP+ <=> 6-Phospho-2-dehydro-D-gluconate + NADPH + H+ (R02034, EC 1.1.1.43). Catalysed by phosphogluconate 2-dehydrogenase: PCL1606_27210.
* alpha-D-Glucose 6-phosphate <=> beta-D-Fructose 6-phosphate (R02740, EC 5.3.1.9). Catalysed by glucose-6-phosphate isomerase: PCL1606_09890.
* Toluate <=> cis-1,2-Dihydroxy-4-methylcyclohexa-3,5-diene-1-carboxylate. Toluate + Oxygen + NADPH + H+ <=> cis-1,2-Dihydroxy-4-methylcyclohexa-3,5-diene-1-carboxylate + NADP+ (R05291, EC 1.14.12.-). Catalysed by benzoate/toluate 1,2-dioxygenase subunit alpha: PCL1606_21630; benzoate/toluate 1,2-dioxygenase subunit beta: PCL1606_21650.
* cis-1,2-Dihydroxy-4-methylcyclohexa-3,5-diene-1-carboxylate <=> 4-Methylcatechol. cis-1,2-Dihydroxy-4-methylcyclohexa-3,5-diene-1-carboxylate + NADP+ <=> 4-Methylcatechol + CO2 + NADPH + H+ (R05293, EC 1.3.1.67). Catalysed by dihydroxycyclohexadiene carboxylate dehydrogenase: PCL1606_21670.
* Homogentisate <=> 4-Maleylacetoacetate. Homogentisate + Oxygen <=> 4-Maleylacetoacetate (R02519, EC 1.13.11.5). Catalysed by homogentisate 1,2-dioxygenase: PCL1606_51260.
* 4-Maleylacetoacetate <=> 4-Fumarylacetoacetate (R03181, EC 5.2.1.2). Catalysed by maleylacetoacetate isomerase: PCL1606_26170, PCL1606_51240.
* 2,5-Dihydroxybenzoate <=> Maleylpyruvate. 2,5-Dihydroxybenzoate + Oxygen <=> Maleylpyruvate (R02656, EC 1.13.11.4). Catalysed by gentisate 1,2-dioxygenase: PCL1606_26140.
* 3-Fumarylpyruvate <=> Fumarate + Pyruvate. 3-Fumarylpyruvate + H2O <=> Fumarate + Pyruvate (R01085, EC 3.7.1.20). Catalysed by fumarylpyruvate hydrolase: PCL1606_26150.
* 4-Hydroxybenzoate <=> Phenol. 4-Hydroxybenzoate <=> Phenol + CO2 (R01238, EC 4.1.1.61). Catalysed by flavin prenyltransferase: PCL1606_07990.
* 3,4-Dihydroxybenzoate <=> 3-Carboxy-cis,cis-muconate. 3,4-Dihydroxybenzoate + Oxygen <=> 3-Carboxy-cis,cis-muconate (R01631, EC 1.13.11.3). Catalysed by protocatechuate 3,4-dioxygenase, alpha subunit: PCL1606_08720; protocatechuate 3,4-dioxygenase, beta subunit: PCL1606_08710.
* Formate <=> CO2. Formate + NAD+ <=> H+ + CO2 + NADH (R00519, EC 1.17.1.9). Catalysed by formate dehydrogenase major subunit: PCL1606_33660; formate dehydrogenase subunit delta: PCL1606_33670; formate dehydrogenase subunit gamma: PCL1606_33640.
* 4-Hydroxybenzoate <=> 3,4-Dihydroxybenzoate. 4-Hydroxybenzoate + Oxygen + NADPH + H+ <=> 3,4-Dihydroxybenzoate + NADP+ + H2O (R01298, EC 1.14.13.2). Catalysed by p-hydroxybenzoate 3-monooxygenase: PCL1606_14360.
* 4-Hydroxybenzoate <=> 4-Hydroxybenzoyl-CoA. 4-Hydroxybenzoyl-CoA + H2O <=> 4-Hydroxybenzoate + CoA (R01301, EC 3.1.2.23). Catalysed by 4-hydroxybenzoyl-CoA thioesterase: PCL1606_15020.
* 3-Hydroxybenzoate <=> 2,5-Dihydroxybenzoate. 3-Hydroxybenzoate + Oxygen + NADH + H+ <=> 2,5-Dihydroxybenzoate + NAD+ + H2O (R02589, EC 1.14.13.24). Catalysed by 3-hydroxybenzoate 6-monooxygenase: PCL1606_26180.
* Benzoate <=> (1R,6S)-1,6-Dihydroxycyclohexa-2,4-diene-1-carboxylate. Benzoate + NADPH + H+ + Oxygen <=> (1R,6S)-1,6-Dihydroxycyclohexa-2,4-diene-1-carboxylate + NADP+ (R05622, EC 1.14.12.10). Catalysed by benzoate/toluate 1,2-dioxygenase subunit alpha: PCL1606_21630; benzoate/toluate 1,2-dioxygenase subunit beta: PCL1606_21650.
* Methylamine <=> Formaldehyde. Methylamine + H2O + 2 Amicyanin <=> Formaldehyde + Ammonia + 2 Reduced amicyanin + 2 H+ (R00606, EC 1.4.9.1). Catalysed by quinohemoprotein amine dehydrogenase: PCL1606_20620.
* Formaldehyde <=> Formate. Formaldehyde + NAD+ + H2O <=> Formate + NADH + H+ (R00604, EC 1.2.1.46). Catalysed by glutathione-independent formaldehyde dehydrogenase: PCL1606_05380.
* S-(Hydroxymethyl)glutathione <=> S-Formylglutathione. S-(Hydroxymethyl)glutathione + NAD+ <=> S-Formylglutathione + NADH + H+ (R06983, EC 1.1.1.284). Catalysed by S-(hydroxymethyl)glutathione dehydrogenase / alcohol dehydrogenase: PCL1606_49000.
* S-Formylglutathione <=> Formate. S-Formylglutathione + H2O <=> Formate + Glutathione (R00527, EC 3.1.2.12). Catalysed by S-formylglutathione hydrolase: PCL1606_48990.
* Formaldehyde <=> 5,10-Methylenetetrahydromethanopterin. 5,6,7,8-Tetrahydromethanopterin + Formaldehyde <=> 5,10-Methylenetetrahydromethanopterin + H2O (R08058, EC 4.2.1.147). Catalysed by 5,6,7,8-tetrahydromethanopterin hydro-lyase: PCL1606_37300.
* D-Gluconic acid <=> 6-Phospho-D-gluconate. ATP + D-Gluconic acid <=> ADP + 6-Phospho-D-gluconate (R01737, EC 2.7.1.12). Catalysed by gluconokinase: PCL1606_16110.
* D-Gluconic acid <=> 2-Keto-D-gluconic acid. D-Gluconic acid + NADP+ <=> 2-Keto-D-gluconic acid + NADPH + H+ (R01739, EC 1.1.1.215). Catalysed by glyoxylate/hydroxypyruvate/2-ketogluconate reductase: PCL1606_51000.
* 2-Keto-D-gluconic acid <=> 6-Phospho-2-dehydro-D-gluconate. ATP + 2-Keto-D-gluconic acid <=> ADP + 6-Phospho-2-dehydro-D-gluconate (R02658, EC 2.7.1.13). Catalysed by dehydrogluconokinase: PCL1606_27230.
* D-Gluconic acid <=> 2-Keto-D-gluconic acid. D-Gluconic acid + FAD <=> 2-Keto-D-gluconic acid + FADH2 (R01741, EC 1.1.99.3). Catalysed by gluconate 2-dehydrogenase alpha chain: PCL1606_60250; gluconate 2-dehydrogenase gamma chain: PCL1606_60260.
* L-Aspartate 4-semialdehyde <=> (2S,4S)-4-Hydroxy-2,3,4,5-tetrahydrodipicolinate. L-Aspartate 4-semialdehyde + Pyruvate <=> (2S,4S)-4-Hydroxy-2,3,4,5-tetrahydrodipicolinate + H2O (R10147, EC 4.3.3.7). Catalysed by 4-hydroxy-tetrahydrodipicolinate synthase: PCL1606_46540, PCL1606_47180.
* 3-Hydroxypimeloyl-CoA <=> 3-Oxopimeloyl-CoA. 3-Hydroxypimeloyl-CoA + NAD+ <=> 3-Oxopimeloyl-CoA + NADH + H+ (R05305, EC 1.1.1.35). Catalysed by 3-hydroxyacyl-CoA dehydrogenase / enoyl-CoA hydratase / 3-hydroxybutyryl-CoA epimerase: PCL1606_41990; 3-hydroxyacyl-CoA dehydrogenase / enoyl-CoA hydratase / 3-hydroxybutyryl-CoA epimerase / enoyl-CoA isomerase: PCL1606_40950.
* 3-Oxopimeloyl-CoA <=> Glutaryl-CoA. 3-Oxopimeloyl-CoA + CoA <=> Glutaryl-CoA + Acetyl-CoA (R05586, EC 2.3.1.16). Catalysed by acetyl-CoA acyltransferase: PCL1606_18430, PCL1606_40940.
* Xanthine <=> Urate. Xanthine + NAD+ + H2O <=> Urate + NADH + H+ (R02103, EC 1.17.1.4). Catalysed by xanthine dehydrogenase small subunit: PCL1606_41450; xanthine dehydrogenase large subunit: PCL1606_41460.
* 5-Hydroxyisourate <=> 5-Hydroxy-2-oxo-4-ureido-2,5-dihydro-1H-imidazole-5-carboxylate. 5-Hydroxyisourate + H2O <=> 5-Hydroxy-2-oxo-4-ureido-2,5-dihydro-1H-imidazole-5-carboxylate (R06601, EC 3.5.2.17). Catalysed by 5-hydroxyisourate hydrolase: PCL1606_18100.
* (S)-Allantoin <=> Allantoate. (S)-Allantoin + H2O <=> Allantoate (R02425, EC 3.5.2.5). Catalysed by allantoinase: PCL1606_18090.
* Allantoate <=> (S)-Ureidoglycolate + Urea. Allantoate + H2O <=> (S)-Ureidoglycolate + Urea (R02422, EC 3.5.3.4). Catalysed by allantoicase: PCL1606_18070.
* Urea <=> HCO3- + Ammonia. Urea + 2 H2O <=> HCO3- + 2 Ammonia (R13420, EC 3.5.1.5). Catalysed by urease subunit alpha: PCL1606_54650; urease subunit beta: PCL1606_54640; urease subunit gamma: PCL1606_54610.
* Ammonia <=> L-Glutamine. ATP + L-Glutamate + Ammonia <=> ADP + Orthophosphate + L-Glutamine (R00253, EC 6.3.1.2). Catalysed by glutamine synthetase: PCL1606_02860, PCL1606_02870, PCL1606_16940, PCL1606_28750, PCL1606_37230, PCL1606_38210, PCL1606_38980, PCL1606_56990.
* (S)-Allantoin <=> (R)(-)-Allantoin (R03925, EC 5.1.99.3). Catalysed by allantoin racemase: PCL1606_41870.
* Acrylic acid <=> Propenoyl-CoA. Acetyl-CoA + Acrylic acid <=> Acetate + Propenoyl-CoA (R05509, EC 2.8.3.12). Catalysed by glutaconate CoA-transferase, subunit A: PCL1606_47640; glutaconate CoA-transferase, subunit B: PCL1606_47630.
* Acrylic acid <=> Acrylamide. Acrylic acid + Ammonia <=> Acrylamide + H2O (R05551, EC 3.5.1.4). Catalysed by amidase: PCL1606_10790, PCL1606_12380, PCL1606_21370, PCL1606_47340.
* 3'-Phosphoadenylyl sulfate <=> Adenylyl sulfate. 3'-Phosphoadenylyl sulfate + H2O <=> Adenylyl sulfate + Orthophosphate (R00508, EC 3.1.3.7). Catalysed by 3'(2'), 5'-bisphosphate nucleotidase: PCL1606_57750.
* Hydrogen sulfide <=> Polysulfide. n Hydrogen sulfide + n Quinone <=> Polysulfide + n Hydroquinone (R10152, EC 1.8.5.4). Catalysed by sulfide:quinone oxidoreductase: PCL1606_36370, PCL1606_47550.

The pathway described above: Microbial metabolism in diverse environments - Pseudomonas chlororaphis PCL1606
KEGG pathway pcz01120
